Path2Models BMID000000140516: Fatty acid degradation
Organism: Cellvibrio gilvus (strain ATCC 13127 / NRRL B-14078)
11 reactions and 6 genes.
The model assigns no subsystems; reactions are grouped by the KEGG pathway of their KEGG reaction, so a group may be only a fragment of its pathway. Arrows are two-way because the pipeline did not curate directions.

- CoA + 3-oxohexanoyl-CoA ⇌ acetyl-CoA(4-) + butanoyl-CoA in the intracellular. butanoyl-CoA:acetyl-CoA C-butanoyltransferase (EC 2.3.1.155, 2.3.1.16, 2.3.1.9), encoded by Celgi_2731.
- CoA + acetoacetyl-CoA(4-) ⇌ 2 acetyl-CoA(4-) in the intracellular. Acetyl-CoA:acetyl-CoA C-acetyltransferase (EC 2.3.1.16, 2.3.1.9), encoded by Celgi_2731.
- H(+) + crotonoyl-CoA(4-) + FADH2 ⇌ H(+) + butanoyl-CoA + FAD in the intracellular. Butanoyl-CoA:oxygen 2-oxidoreductase (EC 1.3.3.6, 1.3.8.1, 1.3.8.7, 1.3.99.-, 1.3.99.2, 1.3.99.3), encoded by Celgi_2729.
- H(+) + NADH(2-) + aldehyde ⇌ NAD(+) + a primary alcohol in the intracellular. primary_alcohol:NAD+ oxidoreductase (EC 1.1.1.1, 1.1.1.71), encoded by Celgi_2487.
- diphosphate(3-) + AMP + palmitoyl-CoA ⇌ palmitate + CoA + ATP in the intracellular. Palmitate:CoA ligase (AMP-forming) (EC 6.2.1.12, 6.2.1.3), encoded by Celgi_1431 or Celgi_2165 or Celgi_3061.
- H(+) + FADH2 + trans-hex-2-enoyl-CoA ⇌ H(+) + hexanoyl-CoA + FAD in the intracellular. Hexanoyl-CoA:(acceptor) 2,3-oxidoreductase (EC 1.3.3.6, 1.3.8.1, 1.3.8.7, 1.3.8.8, 1.3.99.-, 1.3.99.13, 1.3.99.2, 1.3.99.3), encoded by Celgi_2729.
- H(+) + octanoyl-CoA(4-) + FAD ⇌ H(+) + FADH2 + trans-oct-2-enoyl-CoA in the intracellular. Octanoyl-CoA:oxygen 2-oxidoreductase (EC 1.3.3.6, 1.3.8.7, 1.3.8.8, 1.3.99.-, 1.3.99.13, 1.3.99.3), encoded by Celgi_2729.
- H(+) + FADH2 + trans-dec-2-enoyl-CoA ⇌ H(+) + decanoyl-CoA + FAD in the intracellular. Decanoyl-CoA:(acceptor) 2,3-oxidoreductase (EC 1.3.3.6, 1.3.8.7, 1.3.8.8, 1.3.99.-, 1.3.99.13, 1.3.99.3), encoded by Celgi_2729.
- H(+) + lauroyl-CoA(4-) + FAD ⇌ H(+) + FADH2 + trans-dodec-2-enoyl-CoA(4-) in the intracellular. Lauroyl-CoA:(acceptor) 2,3-oxidoreductase (EC 1.3.3.6, 1.3.8.7, 1.3.8.8, 1.3.99.-, 1.3.99.13, 1.3.99.3), encoded by Celgi_2729.
- H(+) + myristoyl-CoA(4-) + FAD ⇌ H(+) + FADH2 + trans-tetradec-2-enoyl-CoA in the intracellular. Tetradecanoyl-CoA:(acceptor) 2,3-oxidoreductase (EC 1.3.3.6, 1.3.8.7, 1.3.8.8, 1.3.8.9, 1.3.99.-, 1.3.99.13, 1.3.99.3), encoded by Celgi_2729.
- H(+) + palmitoyl-CoA + FAD ⇌ H(+) + FADH2 + (E)-hexadec-2-enoyl-CoA in the intracellular. Palmitoyl-CoA:oxygen 2-oxidoreductase (EC 1.3.3.6, 1.3.8.7, 1.3.8.8, 1.3.8.9, 1.3.99.-, 1.3.99.13, 1.3.99.3), encoded by Celgi_2729.